A KEGG organism pathway
Organism: Flagellimonas sp. MMG031 (Prokaryotes > Bacteria > Bacteroidota > Flagellimonas)
The steps and any description are KEGG's general ones. This genome's genes are matched to them by orthology.
Only part of this genome's gene assignments is listed here.

Reaction sequence 1 (genes listed for only part of it):
(1) Pyruvate => (S)-2-Acetolactate. (S)-2-Acetolactate + CO2 <=> 2 Pyruvate (R00226, EC 2.2.1.6). Catalysed by acetolactate synthase I/II/III large subunit: ilvB (ABNE31_11960); acetolactate synthase I/III small subunit: ilvN (ABNE31_11955).
(2) (S)-2-Acetolactate <=> 3-Hydroxy-3-methyl-2-oxobutanoic acid (R05071, EC 1.1.1.86). Catalysed by ketol-acid reductoisomerase: ilvC (ABNE31_11950).
(3) 3-Hydroxy-3-methyl-2-oxobutanoic acid => (R)-2,3-Dihydroxy-3-methylbutanoate. (R)-2,3-Dihydroxy-3-methylbutanoate + NADP+ <=> 3-Hydroxy-3-methyl-2-oxobutanoic acid + NADPH + H+ (R04440, EC 1.1.1.86). Catalysed by ketol-acid reductoisomerase: ilvC.
* Alternative to steps 2-3: (S)-2-Acetolactate => (R)-2,3-Dihydroxy-3-methylbutanoate. (R)-2,3-Dihydroxy-3-methylbutanoate + NADP+ <=> (S)-2-Acetolactate + NADPH + H+ (R04439, EC 1.1.1.86). Catalysed by ketol-acid reductoisomerase: ilvC.
(4) (R)-2,3-Dihydroxy-3-methylbutanoate => 3-Methyl-2-oxobutanoic acid. (R)-2,3-Dihydroxy-3-methylbutanoate <=> 3-Methyl-2-oxobutanoic acid + H2O (R04441, EC 4.2.1.9). Catalysed by dihydroxy-acid dehydratase: ilvD (ABNE31_11965).
(5) 3-Methyl-2-oxobutanoic acid <=> L-Valine. Reaction R01214.
(6) New starting compound: 2-Oxobutanoate => (S)-2-Aceto-2-hydroxybutanoate. Pyruvate + 2-Oxobutanoate <=> (S)-2-Aceto-2-hydroxybutanoate + CO2 (R08648, EC 2.2.1.6). Catalysed by acetolactate synthase I/II/III large subunit: ilvB; acetolactate synthase I/III small subunit: ilvN.
(7) (S)-2-Aceto-2-hydroxybutanoate <=> (R)-3-Hydroxy-3-methyl-2-oxopentanoate (R05069, EC 1.1.1.86). Catalysed by ketol-acid reductoisomerase: ilvC.
(8) (R)-3-Hydroxy-3-methyl-2-oxopentanoate => (R)-2,3-Dihydroxy-3-methylpentanoate. (R)-2,3-Dihydroxy-3-methylpentanoate + NADP+ <=> (R)-3-Hydroxy-3-methyl-2-oxopentanoate + NADPH + H+ (R05068, EC 1.1.1.86). Catalysed by ketol-acid reductoisomerase: ilvC.
(9) (R)-2,3-Dihydroxy-3-methylpentanoate => (S)-3-Methyl-2-oxopentanoic acid. (R)-2,3-Dihydroxy-3-methylpentanoate <=> (S)-3-Methyl-2-oxopentanoic acid + H2O (R05070, EC 4.2.1.9). Catalysed by dihydroxy-acid dehydratase: ilvD.
(10) (S)-3-Methyl-2-oxopentanoic acid <=> L-Isoleucine. Reaction R02199.

Reaction sequence 2 (genes listed for only part of it):
(1) L-Aspartate => 4-Phospho-L-aspartate. ATP + L-Aspartate <=> ADP + 4-Phospho-L-aspartate (R00480, EC 2.7.2.4). Catalysed by aspartate kinase: ABNE31_04250; bifunctional aspartokinase / homoserine dehydrogenase 1: thrA (ABNE31_06135), thrA (ABNE31_08340).
(2) 4-Phospho-L-aspartate => L-Aspartate 4-semialdehyde. L-Aspartate 4-semialdehyde + Orthophosphate + NADP+ <=> 4-Phospho-L-aspartate + NADPH + H+ (R02291, EC 1.2.1.11). Catalysed by aspartate-semialdehyde dehydrogenase: ABNE31_02405.
(3) L-Aspartate 4-semialdehyde => (2S,4S)-4-Hydroxy-2,3,4,5-tetrahydrodipicolinate. L-Aspartate 4-semialdehyde + Pyruvate <=> (2S,4S)-4-Hydroxy-2,3,4,5-tetrahydrodipicolinate + H2O (R10147, EC 4.3.3.7). Catalysed by 4-hydroxy-tetrahydrodipicolinate synthase: dapA (ABNE31_12620).
(4) (2S,4S)-4-Hydroxy-2,3,4,5-tetrahydrodipicolinate => 2,3,4,5-Tetrahydrodipicolinate. 2,3,4,5-Tetrahydrodipicolinate + NAD+ + H2O <=> (2S,4S)-4-Hydroxy-2,3,4,5-tetrahydrodipicolinate + NADH + H+ (R04198, EC 1.17.1.8). Catalysed by 4-hydroxy-tetrahydrodipicolinate reductase: dapB (ABNE31_14995). Alternatively: 2,3,4,5-Tetrahydrodipicolinate + NADP+ + H2O <=> (2S,4S)-4-Hydroxy-2,3,4,5-tetrahydrodipicolinate + NADPH + H+ (R04199, EC 1.17.1.8). Catalysed by 4-hydroxy-tetrahydrodipicolinate reductase: dapB.
(5) 2,3,4,5-Tetrahydrodipicolinate => LL-2,6-Diaminoheptanedioate. Reaction R07613.
(6) LL-2,6-Diaminoheptanedioate <=> meso-2,6-Diaminoheptanedioate (R02735, EC 5.1.1.7). Catalysed by diaminopimelate epimerase: dapF (ABNE31_12715).
(7) meso-2,6-Diaminoheptanedioate => L-Lysine. meso-2,6-Diaminoheptanedioate <=> L-Lysine + CO2 (R00451, EC 4.1.1.20). Catalysed by diaminopimelate decarboxylase: lysA (ABNE31_15530).

Reaction sequence 3 (genes listed for only part of it):
(1) 5-Phospho-alpha-D-ribose 1-diphosphate => 1-(5-Phospho-D-ribosyl)-ATP. 1-(5-Phospho-D-ribosyl)-ATP + Diphosphate <=> ATP + 5-Phospho-alpha-D-ribose 1-diphosphate (R01071, EC 2.4.2.17). Catalysed by ATP phosphoribosyltransferase: hisG (ABNE31_11190).
(2) 1-(5-Phospho-D-ribosyl)-ATP => Phosphoribosyl-AMP. 1-(5-Phospho-D-ribosyl)-ATP + H2O <=> Phosphoribosyl-AMP + Diphosphate (R04035, EC 3.6.1.31). Catalysed by phosphoribosyl-AMP cyclohydrolase / phosphoribosyl-ATP pyrophosphohydrolase: hisIE (ABNE31_11235).
(3) Phosphoribosyl-AMP => 5-(5-Phospho-D-ribosylaminoformimino)-1-(5-phosphoribosyl)-imidazole-4-carboxamide. Phosphoribosyl-AMP + H2O <=> 5-(5-Phospho-D-ribosylaminoformimino)-1-(5-phosphoribosyl)-imidazole-4-carboxamide (R04037, EC 3.5.4.19). Catalysed by phosphoribosyl-AMP cyclohydrolase / phosphoribosyl-ATP pyrophosphohydrolase: hisIE.
(4) 5-(5-Phospho-D-ribosylaminoformimino)-1-(5-phosphoribosyl)-imidazole-4-carboxamide <=> N-(5'-Phospho-D-1'-ribulosylformimino)-5-amino-1-(5''-phospho-D-ribosyl)-4-imidazolecarboxamide (R04640, EC 5.3.1.16). Catalysed by phosphoribosylformimino-5-aminoimidazole carboxamide ribotide isomerase: hisA (ABNE31_11215).
(5) N-(5'-Phospho-D-1'-ribulosylformimino)-5-amino-1-(5''-phospho-D-ribosyl)-4-imidazolecarboxamide => D-erythro-1-(Imidazol-4-yl)glycerol 3-phosphate. N-(5'-Phospho-D-1'-ribulosylformimino)-5-amino-1-(5''-phospho-D-ribosyl)-4-imidazolecarboxamide + L-Glutamine <=> D-erythro-1-(Imidazol-4-yl)glycerol 3-phosphate + 1-(5'-Phosphoribosyl)-5-amino-4-imidazolecarboxamide + L-Glutamate (R04558, EC 4.3.2.10). Catalysed by imidazole glycerol-phosphate synthase subunit HisF: hisF (ABNE31_11230); imidazole glycerol-phosphate synthase subunit HisH: hisH (ABNE31_11210).
(6) D-erythro-1-(Imidazol-4-yl)glycerol 3-phosphate => 3-(Imidazol-4-yl)-2-oxopropyl phosphate. D-erythro-1-(Imidazol-4-yl)glycerol 3-phosphate <=> 3-(Imidazol-4-yl)-2-oxopropyl phosphate + H2O (R03457, EC 4.2.1.19). Catalysed by imidazoleglycerol-phosphate dehydratase / histidinol-phosphatase: hisB (ABNE31_11205).
(7) 3-(Imidazol-4-yl)-2-oxopropyl phosphate => L-Histidinol phosphate. Reaction R03243.
(8) L-Histidinol phosphate => L-Histidinol. L-Histidinol phosphate + H2O <=> L-Histidinol + Orthophosphate (R03013, EC 3.1.3.15). Catalysed by imidazoleglycerol-phosphate dehydratase / histidinol-phosphatase: hisB.
(9) L-Histidinol => L-Histidinal. L-Histidinol + NAD+ <=> L-Histidinal + NADH + H+ (R03012, EC 1.1.1.23). Catalysed by histidinol dehydrogenase: hisD (ABNE31_11195).
(10) L-Histidinal => L-Histidine. L-Histidinal + H2O + NAD+ <=> L-Histidine + NADH + H+ (R01163, EC 1.1.1.23). Catalysed by histidinol dehydrogenase: hisD.

Reaction sequence 4 (genes listed for only part of it):
(1) Glycerone phosphate <=> D-Glyceraldehyde 3-phosphate. D-Glyceraldehyde 3-phosphate <=> Glycerone phosphate (R01015, EC 5.3.1.1). Catalysed by triosephosphate isomerase (TIM): tpiA (ABNE31_15920).
(2) D-Glyceraldehyde 3-phosphate <=> 3-Phospho-D-glyceroyl phosphate. D-Glyceraldehyde 3-phosphate + Orthophosphate + NAD+ <=> 3-Phospho-D-glyceroyl phosphate + NADH + H+ (R01061, EC 1.2.1.12). Catalysed by glyceraldehyde 3-phosphate dehydrogenase (phosphorylating): gap (ABNE31_06860), ABNE31_12725.
(3) 3-Phospho-D-glyceroyl phosphate <=> 3-Phospho-D-glycerate. Reaction R01512.
(4) 3-Phospho-D-glycerate <=> 2-Phospho-D-glycerate. 2-Phospho-D-glycerate <=> 3-Phospho-D-glycerate (R01518, EC 5.4.2.12). Catalysed by 2,3-bisphosphoglycerate-independent phosphoglycerate mutase: gpmI (ABNE31_06680).
(5) 2-Phospho-D-glycerate <=> Phosphoenolpyruvate. 2-Phospho-D-glycerate <=> Phosphoenolpyruvate + H2O (R00658, EC 4.2.1.11). Catalysed by enolase 1/2/3: eno (ABNE31_16570).
(6) Phosphoenolpyruvate => Pyruvate. Reaction R00200.

Reaction sequence 5 (genes listed for only part of it):
(1) D-Fructose 6-phosphate + D-Glyceraldehyde 3-phosphate <=> D-Erythrose 4-phosphate + D-Xylulose 5-phosphate. Reaction R01067.
(2) D-Erythrose 4-phosphate + D-Fructose 6-phosphate <=> Sedoheptulose 7-phosphate + D-Glyceraldehyde 3-phosphate. Sedoheptulose 7-phosphate + D-Glyceraldehyde 3-phosphate <=> D-Erythrose 4-phosphate + D-Fructose 6-phosphate (R08575, EC 2.2.1.2). Catalysed by transaldolase: fsa (ABNE31_12410).
(3) Sedoheptulose 7-phosphate + D-Glyceraldehyde 3-phosphate <=> D-Ribose 5-phosphate + D-Xylulose 5-phosphate. Reaction R01641.
(4) D-Xylulose 5-phosphate <=> D-Ribulose 5-phosphate. D-Ribulose 5-phosphate <=> D-Xylulose 5-phosphate (R01529, EC 5.1.3.1). Catalysed by ribulose-phosphate 3-epimerase: rpe (ABNE31_06510).
(5) D-Ribulose 5-phosphate <=> D-Ribose 5-phosphate. D-Ribose 5-phosphate <=> D-Ribulose 5-phosphate (R01056, EC 5.3.1.6). Catalysed by ribose 5-phosphate isomerase B: rpiB (ABNE31_02695).

Reaction sequence 6 (genes listed for only part of it):
(1) Pyruvate => (R)-2-Methylmalate. Reaction R07399.
(2) (R)-2-Methylmalate => 2-Methylmaleate. (R)-2-Methylmalate <=> 2-Methylmaleate + H2O (R03896, EC 4.2.1.35). Catalysed by 3-isopropylmalate/(R)-2-methylmalate dehydratase large subunit: leuC (ABNE31_11920); 3-isopropylmalate/(R)-2-methylmalate dehydratase small subunit: leuD (ABNE31_11925).
(3) 2-Methylmaleate => D-erythro-3-Methylmalate. 2-Methylmaleate + H2O <=> D-erythro-3-Methylmalate (R03898, EC 4.2.1.35). Catalysed by 3-isopropylmalate/(R)-2-methylmalate dehydratase large subunit: leuC; 3-isopropylmalate/(R)-2-methylmalate dehydratase small subunit: leuD.
(4) D-erythro-3-Methylmalate => 2-Oxobutanoate. 2-Oxobutanoate + CO2 + NADH + H+ <=> D-erythro-3-Methylmalate + NAD+ (R00994, EC 1.1.1.85). Catalysed by 3-isopropylmalate dehydrogenase: leuB (ABNE31_11935), leuB (ABNE31_12375).

Reaction sequence 7 (genes listed for only part of it):
(1) L-Glutamate => L-Glutamyl 5-phosphate. ATP + L-Glutamate <=> ADP + L-Glutamyl 5-phosphate (R00239, EC 2.7.2.11). Catalysed by glutamate 5-kinase: proB (ABNE31_04535).
(2) L-Glutamyl 5-phosphate => L-Glutamate 5-semialdehyde. Reaction R03313.
(3) L-Glutamate 5-semialdehyde => (S)-1-Pyrroline-5-carboxylate. L-Glutamate 5-semialdehyde <=> (S)-1-Pyrroline-5-carboxylate + H2O (R03314). Non-enzymatic.
(4) (S)-1-Pyrroline-5-carboxylate => L-Proline. L-Proline + NADP+ <=> (S)-1-Pyrroline-5-carboxylate + NADPH + H+ (R01251, EC 1.5.1.2). Catalysed by pyrroline-5-carboxylate reductase: proC (ABNE31_00900), proC (ABNE31_04540).

Reaction sequence 8 (genes listed for only part of it):
(1) L-Aspartate => 4-Phospho-L-aspartate. Reaction R00480 (ABNE31_04250, thrA), as in step 1 of reaction sequence 2.
(2) 4-Phospho-L-aspartate => L-Aspartate 4-semialdehyde. Reaction R02291 (ABNE31_02405), as in step 2 of reaction sequence 2.
(3) L-Aspartate 4-semialdehyde => L-Homoserine. L-Homoserine + NAD+ <=> L-Aspartate 4-semialdehyde + NADH + H+ (R01773, EC 1.1.1.3). Catalysed by bifunctional aspartokinase / homoserine dehydrogenase 1: thrA. Alternatively: L-Homoserine + NADP+ <=> L-Aspartate 4-semialdehyde + NADPH + H+ (R01775, EC 1.1.1.3). Catalysed by bifunctional aspartokinase / homoserine dehydrogenase 1: thrA.
(4) L-Homoserine => O-Succinyl-L-homoserine. Reaction R01777.
(5) O-Succinyl-L-homoserine => L-Cystathionine. Reaction R03260.
(6) From the product of step 3: L-Homoserine => O-Phospho-L-homoserine. Reaction R01771.
(7) O-Phospho-L-homoserine => L-Cystathionine. Reaction R13363.
(8) L-Cystathionine => L-Homocysteine. L-Cystathionine + H2O <=> L-Homocysteine + Ammonia + Pyruvate (R01286, EC 4.4.1.13). Catalysed by cysteine-S-conjugate beta-lyase: ABNE31_01865, ABNE31_10460.
(9) L-Homocysteine => L-Methionine. Reaction R00946 or R04405.

Reaction sequence 9 (genes listed for only part of it):
(1) D-Ribulose 5-phosphate + Formaldehyde <=> D-arabino-Hex-3-ulose 6-phosphate. Reaction R05338.
(2) D-arabino-Hex-3-ulose 6-phosphate <=> D-Fructose 6-phosphate. Reaction R05339.
(3) D-Fructose 6-phosphate <=> D-Fructose 1,6-bisphosphate. ATP + D-Fructose 6-phosphate <=> ADP + D-Fructose 1,6-bisphosphate (R00756, EC 2.7.1.11). Catalysed by 6-phosphofructokinase 1: pfkA (ABNE31_09240).
(4) D-Fructose 1,6-bisphosphate <=> D-Glyceraldehyde 3-phosphate. D-Fructose 1,6-bisphosphate <=> Glycerone phosphate + D-Glyceraldehyde 3-phosphate (R01068, EC 4.1.2.13). Catalysed by fructose-bisphosphate aldolase, class II: fbaA (ABNE31_06540).

Reaction sequence 10 (genes listed for only part of it):
(1) Carbamoyl phosphate + L-Ornithine => L-Citrulline. Reaction R01398.
(2) L-Citrulline + L-Aspartate => N-(L-Arginino)succinate. ATP + L-Citrulline + L-Aspartate <=> AMP + Diphosphate + N-(L-Arginino)succinate (R01954, EC 6.3.4.5). Catalysed by argininosuccinate synthase: argG (ABNE31_00890).
(3) N-(L-Arginino)succinate => L-Arginine + Fumarate. N-(L-Arginino)succinate <=> Fumarate + L-Arginine (R01086, EC 4.3.2.1). Catalysed by argininosuccinate lyase: argH (ABNE31_00930).

Further reactions:
* N-Acetyl-L-glutamate => N-Acetyl-L-glutamate 5-phosphate. ATP + N-Acetyl-L-glutamate <=> ADP + N-Acetyl-L-glutamate 5-phosphate (R02649, EC 2.7.2.8). Catalysed by acetylglutamate kinase: argB (ABNE31_00920).
* N-Acetyl-L-glutamate 5-phosphate => N-Acetyl-L-glutamate 5-semialdehyde. N-Acetyl-L-glutamate 5-semialdehyde + Orthophosphate + NADP+ <=> N-Acetyl-L-glutamate 5-phosphate + NADPH + H+ (R03443, EC 1.2.1.38). Catalysed by N-acetyl-gamma-glutamyl-phosphate reductase: argC (ABNE31_00895).
* 3-Dehydroquinate => 3-Dehydroshikimate. 3-Dehydroquinate <=> 3-Dehydroshikimate + H2O (R03084, EC 4.2.1.10). Catalysed by 3-dehydroquinate dehydratase II: aroQ (ABNE31_08055).
* Shikimate 3-phosphate => 5-O-(1-Carboxyvinyl)-3-phosphoshikimate. Phosphoenolpyruvate + Shikimate 3-phosphate <=> Orthophosphate + 5-O-(1-Carboxyvinyl)-3-phosphoshikimate (R03460, EC 2.5.1.19). Catalysed by 3-phosphoshikimate 1-carboxyvinyltransferase: aroA (ABNE31_06290).
* 5-O-(1-Carboxyvinyl)-3-phosphoshikimate => Chorismate. 5-O-(1-Carboxyvinyl)-3-phosphoshikimate <=> Chorismate + Orthophosphate (R01714, EC 4.2.3.5). Catalysed by chorismate synthase: aroC (ABNE31_11720).
* L-Threonine => 2-Oxobutanoate. L-Threonine <=> 2-Oxobutanoate + Ammonia (R00996, EC 4.3.1.19). Catalysed by threonine dehydratase: ilvA (ABNE31_11945).
* L-Methionine => S-Adenosyl-L-methionine. Orthophosphate + Diphosphate + S-Adenosyl-L-methionine <=> ATP + L-Methionine + H2O (R00177, EC 2.5.1.6). Catalysed by S-adenosylmethionine synthetase: metK (ABNE31_06125).
* 1-(2-Carboxyphenylamino)-1-deoxy-D-ribulose 5-phosphate => Indoleglycerol phosphate. 1-(2-Carboxyphenylamino)-1-deoxy-D-ribulose 5-phosphate <=> Indoleglycerol phosphate + CO2 + H2O (R03508, EC 4.1.1.48). Catalysed by indole-3-glycerol phosphate synthase: trpC (ABNE31_07055).
* Indoleglycerol phosphate => L-Tryptophan. L-Serine + Indoleglycerol phosphate <=> L-Tryptophan + D-Glyceraldehyde 3-phosphate + H2O (R02722, EC 4.2.1.20). Catalysed by tryptophan synthase alpha chain: trpA (ABNE31_07040).
* O-Phospho-L-homoserine => L-Threonine. O-Phospho-L-homoserine + H2O <=> L-Threonine + Orthophosphate (R01466, EC 4.2.3.1). Catalysed by threonine synthase: thrC (ABNE31_08330).
* 3-Phosphonooxypyruvate <=> O-Phospho-L-serine. O-Phospho-L-serine + 2-Oxoglutarate <=> 3-Phosphonooxypyruvate + L-Glutamate (R04173, EC 2.6.1.52). Catalysed by phosphoserine aminotransferase: serC (ABNE31_11030).
* L-Serine => O-Acetyl-L-serine. L-Serine + Acetyl-CoA <=> O-Acetyl-L-serine + CoA (R00586, EC 2.3.1.30). Catalysed by serine O-acetyltransferase: epsC (ABNE31_11260).
* L-Serine + L-Homocysteine => L-Cystathionine. L-Serine + L-Homocysteine <=> L-Cystathionine + H2O (R01290, EC 4.2.1.22). Catalysed by cystathionine beta-synthase: ABNE31_10665.
* Pyruvate => Oxaloacetate. ATP + Pyruvate + HCO3- <=> ADP + Orthophosphate + Oxaloacetate (R00344, EC 6.4.1.1). Catalysed by pyruvate carboxylase subunit A: accC (ABNE31_14950).
* 3-Methyl-2-oxobutanoic acid => alpha-Isopropylmalate. alpha-Isopropylmalate + CoA <=> Acetyl-CoA + 3-Methyl-2-oxobutanoic acid + H2O (R01213, EC 2.3.3.13). Catalysed by 2-isopropylmalate synthase: ABNE31_12370.
* alpha-Isopropylmalate => (2R,3S)-3-Isopropylmalate. (2R,3S)-3-Isopropylmalate <=> alpha-Isopropylmalate (R10170, EC 4.2.1.33). Catalysed by 3-isopropylmalate/(R)-2-methylmalate dehydratase large subunit: leuC; 3-isopropylmalate/(R)-2-methylmalate dehydratase small subunit: leuD.
* (2R,3S)-3-Isopropylmalate => 4-Methyl-2-oxopentanoate. (2R,3S)-3-Isopropylmalate + NAD+ <=> 4-Methyl-2-oxopentanoate + CO2 + NADH + H+ (R10052, EC 1.1.1.85). Catalysed by 3-isopropylmalate dehydrogenase: leuB.
* L-Aspartate => L-Asparagine. ATP + L-Aspartate + L-Glutamine + H2O <=> AMP + Diphosphate + L-Asparagine + L-Glutamate (R00578, EC 6.3.5.4). Catalysed by asparagine synthase (glutamine-hydrolysing): asnB (ABNE31_09375), asnB (ABNE31_16120).
* L-Glutamine => L-Glutamate. 2 L-Glutamate + NADP+ <=> L-Glutamine + 2-Oxoglutarate + NADPH + H+ (R00114, EC 1.4.1.13). Catalysed by glutamate synthase (NADPH) large chain: gltB (ABNE31_17160).
* Glycine <=> L-Serine. 5,10-Methylenetetrahydrofolate + Glycine + H2O <=> Tetrahydrofolate + L-Serine (R00945, EC 2.1.2.1). Catalysed by glycine hydroxymethyltransferase: glyA (ABNE31_12470).
* L-Serine => Pyruvate. L-Serine <=> Pyruvate + Ammonia (R00220, EC 4.3.1.19). Catalysed by threonine dehydratase: ilvA.
* (S)-1-Pyrroline-5-carboxylate => L-Proline. L-Proline + NAD+ <=> (S)-1-Pyrroline-5-carboxylate + NADH + H+ (R01248, EC 1.5.1.2). Catalysed by pyrroline-5-carboxylate reductase: proC.
* O-Acetyl-L-serine => S-Sulfo-L-cysteine. O-Acetyl-L-serine + Thiosulfate <=> S-Sulfo-L-cysteine + Acetate (R03132, EC 2.5.1.144). Catalysed by S-sulfo-L-cysteine synthase (O-acetyl-L-serine-dependent): cysM (ABNE31_11255).
* L-Histidinol => L-Histidine. L-Histidinol + 2 NAD+ + H2O <=> L-Histidine + 2 NADH + 2 H+ (R01158, EC 1.1.1.23). Catalysed by histidinol dehydrogenase: hisD.

The pathway described above: Biosynthesis of amino acids - Flagellimonas sp. MMG031
KEGG pathway fld01230
Class: Pathway map

This map presents a modular architecture of the biosynthesis pathways of twenty amino acids, which may be viewed as consisting of the core part and its extensions. The core part is the KEGG module for conversion of three-carbon compounds from glyceraldehyde-3P to pyruvate, together with the pathways around serine and glycine. This KEGG module is the most conserved one in the KEGG MODULE database and is found in almost all the completely sequenced genomes. The extensions are the pathways containing the reaction modules RM001, RM033, RM032, and RM002 for biosynthesis of branched-chain amino acids (left) and basic amino acids (bottom), and the pathways for biosynthesis of histidine and aromatic amino acids (top right). It is interesting to note that the so-called essential amino acids that cannot be synthesized in human and other organisms generally appear in these extensions. Furthermore, the bottom extension of basic amino acids appears to be most divergent containing multiple pathways for lysine biosynthesis and multiple gene sets for arginine biosynthesis.

Modules complete in this genome:
* Lysine biosynthesis, DAP aminotransferase pathway, aspartate => lysine (M00527)
* Valine/isoleucine biosynthesis, pyruvate => valine / 2-oxobutanoate => isoleucine (M00019)
* Tryptophan biosynthesis, chorismate => tryptophan (M00023)
* Histidine biosynthesis, PRPP => histidine (M00026)
* Glycolysis, core module involving three-carbon compounds (M00002)
* Pentose phosphate pathway, non-oxidative phase, fructose-6P => ribose-5P (M00007)
* Proline biosynthesis, glutamate => proline (M00015)
* Isoleucine biosynthesis, pyruvate => 2-oxobutanoate (M00535)
* Isoleucine biosynthesis, threonine => 2-oxobutanoate => isoleucine (M00570)
* Leucine biosynthesis, 2-oxoisovalerate => 2-oxoisocaproate (M00432)
